A KEGG organism pathway
Organism: Pteropus alecto (black flying fox) (Eukaryotes > Animals > Mammals > Chiroptera)
Projected from a reference pathway through KEGG orthologs, so not all of it need apply to this organism.

Reaction sequence 1
1. UDP-N-acetyl-alpha-D-glucosamine => N-Acetyl-D-mannosamine. UDP-N-acetyl-alpha-D-glucosamine + H2O <=> N-Acetyl-D-mannosamine + UDP (R00414, EC 3.2.1.183). Catalysed by bifunctional UDP-N-acetylglucosamine 2-epimerase / N-acetylmannosamine kinase: GNE (102889987).
2. N-Acetyl-D-mannosamine => N-Acetyl-D-mannosamine 6-phosphate. ATP + N-Acetyl-D-mannosamine <=> ADP + N-Acetyl-D-mannosamine 6-phosphate (R02705, EC 2.7.1.60). Catalysed by bifunctional UDP-N-acetylglucosamine 2-epimerase / N-acetylmannosamine kinase: GNE.
3. N-Acetyl-D-mannosamine 6-phosphate => N-Acetylneuraminate 9-phosphate. N-Acetylneuraminate 9-phosphate + Orthophosphate <=> N-Acetyl-D-mannosamine 6-phosphate + Phosphoenolpyruvate + H2O (R04435, EC 2.5.1.56, 2.5.1.57). Catalysed by sialic acid synthase: NANS (102882391).
4. N-Acetylneuraminate 9-phosphate => N-Acetylneuraminate. N-Acetylneuraminate 9-phosphate + H2O <=> N-Acetylneuraminate + Orthophosphate (R01805, EC 3.1.3.29). Catalysed by N-acylneuraminate-9-phosphatase: NANP (102897859).
5. N-Acetylneuraminate <=> CMP-N-acetylneuraminate. CTP + N-Acetylneuraminate <=> Diphosphate + CMP-N-acetylneuraminate (R01117, EC 2.7.7.43). Catalysed by N-acylneuraminate/3-deoxy-D-glycero-D-galacto-nononate cytidylyltransferase: CMAS (102891934).
6. CMP-N-acetylneuraminate <=> CMP-N-glycoloylneuraminate. CMP-N-acetylneuraminate + 2 Ferrocytochrome b5 + Oxygen + 2 H+ <=> CMP-N-glycoloylneuraminate + 2 Ferricytochrome b5 + H2O (R01115, EC 1.14.18.2). Catalysed by CMP-N-acetylneuraminate monooxygenase: 102894513.

Reaction sequence 2
1. D-Fructose 6-phosphate => D-Glucosamine 6-phosphate. L-Glutamine + D-Fructose 6-phosphate <=> L-Glutamate + D-Glucosamine 6-phosphate (R00768, EC 2.6.1.16). Catalysed by glutamine---fructose-6-phosphate transaminase (isomerizing): GFPT1 (102888488), GFPT2 (102890448).
2. D-Glucosamine 6-phosphate => N-Acetyl-D-glucosamine 6-phosphate. Acetyl-CoA + D-Glucosamine 6-phosphate <=> CoA + N-Acetyl-D-glucosamine 6-phosphate (R02058, EC 2.3.1.4). Catalysed by glucosamine-phosphate N-acetyltransferase: GNPNAT1 (102882831).
3. N-Acetyl-D-glucosamine 6-phosphate <=> N-Acetyl-alpha-D-glucosamine 1-phosphate (R08193, EC 5.4.2.3). Catalysed by phosphoacetylglucosamine mutase: PGM3 (102896159).
4. N-Acetyl-alpha-D-glucosamine 1-phosphate => UDP-N-acetyl-alpha-D-glucosamine. UTP + N-Acetyl-alpha-D-glucosamine 1-phosphate <=> Diphosphate + UDP-N-acetyl-alpha-D-glucosamine (R00416, EC 2.7.7.23). Catalysed by UDP-N-acetylglucosamine/UDP-N-acetylgalactosamine diphosphorylase: UAP1 (102892906), UAP1L1 (102894165).

Reaction sequence 3
1. alpha-D-Glucose => alpha-D-Glucose 6-phosphate. ATP + alpha-D-Glucose <=> ADP + alpha-D-Glucose 6-phosphate (R01786, EC 2.7.1.1, 2.7.1.2). Catalysed by hexokinase: HK3 (102878115), HK2 (102892478), HKDC1 (102894665), HK1 (102898766); glucokinase: GCK (102884319).
2. alpha-D-Glucose 6-phosphate => D-Glucose 1-phosphate. D-Glucose 1-phosphate <=> alpha-D-Glucose 6-phosphate (R00959, EC 5.4.2.2). Catalysed by phosphoglucomutase: PGM1 (102878841); phosphoglucomutase / phosphopentomutase: PGM2 (102896212).
3. D-Glucose 1-phosphate => UDP-glucose. UTP + D-Glucose 1-phosphate <=> Diphosphate + UDP-glucose (R00289, EC 2.7.7.9). Catalysed by UTP--glucose-1-phosphate uridylyltransferase: UGP2 (102877886).

Reaction sequence 4
1. D-Mannose => D-Mannose 6-phosphate. ATP + D-Mannose <=> ADP + D-Mannose 6-phosphate (R01326, EC 2.7.1.1). Catalysed by hexokinase: HK3, HK2, HKDC1, HK1.
2. D-Mannose 6-phosphate <=> D-Mannose 1-phosphate (R01818, EC 5.4.2.8). Catalysed by phosphomannomutase: PMM1 (102890746), PMM2 (102898185).
3. D-Mannose 1-phosphate => GDP-mannose. GTP + D-Mannose 1-phosphate <=> Diphosphate + GDP-mannose (R00885, EC 2.7.7.13). Catalysed by mannose-1-phosphate guanylyltransferase: GMPPB (102893572), GMPPA (102897498).

Reaction sequence 5
1. alpha-D-Galactose => alpha-D-Galactose 1-phosphate. ATP + alpha-D-Galactose <=> ADP + alpha-D-Galactose 1-phosphate (R01092, EC 2.7.1.6). Catalysed by galactokinase: GALK1 (102898006).
2. alpha-D-Galactose 1-phosphate => UDP-alpha-D-galactose. UDP-glucose + alpha-D-Galactose 1-phosphate <=> D-Glucose 1-phosphate + UDP-alpha-D-galactose (R00955, EC 2.7.7.12). Catalysed by UDPglucose--hexose-1-phosphate uridylyltransferase: GALT (102890665).

Reaction sequence 6
1. GDP-mannose => GDP-4-dehydro-6-deoxy-D-mannose. GDP-mannose <=> GDP-4-dehydro-6-deoxy-D-mannose + H2O (R00888, EC 4.2.1.47). Catalysed by GDPmannose 4,6-dehydratase: GMDS (102893624).
2. GDP-4-dehydro-6-deoxy-D-mannose => GDP-L-fucose. GDP-L-fucose + NADP+ <=> GDP-4-dehydro-6-deoxy-D-mannose + NADPH + H+ (R05692, EC 1.1.1.271). Catalysed by GDP-L-fucose synthase: GFUS (102883728).

Reaction sequence 7
1. L-Fucose => L-Fucose 1-phosphate. ATP + L-Fucose <=> ADP + L-Fucose 1-phosphate (R03161, EC 2.7.1.52). Catalysed by fucokinase: FCSK (102895323).
2. L-Fucose 1-phosphate => GDP-L-fucose. GTP + L-Fucose 1-phosphate <=> Diphosphate + GDP-L-fucose (R01951, EC 2.7.7.30). Catalysed by fucose-1-phosphate guanylyltransferase: FPGT (102891717).

Reaction sequence 8 (genes listed for only part of it)
1. UDP-glucose => UDP-glucuronate. UDP-glucose + H2O + 2 NAD+ <=> UDP-glucuronate + 2 NADH + 2 H+ (R00286, EC 1.1.1.22). Catalysed by UDPglucose 6-dehydrogenase: UGDH (102879613).
2. UDP-glucuronate => UDP-D-xylose. UDP-glucuronate <=> UDP-D-xylose + CO2 (R01384, EC 4.1.1.35). Catalysed by UDP-glucuronate decarboxylase: UXS1 (102888031).
3. UDP-D-xylose <=> UDP-L-arabinose. Reaction R01473. No gene is listed for this step.

Further reactions
- dTDP-glucose => dTDP-4-oxo-6-deoxy-D-glucose. dTDP-glucose <=> dTDP-4-oxo-6-deoxy-D-glucose + H2O (R06513, EC 4.2.1.46). Catalysed by dTDP-glucose 4,6-dehydratase: TGDS (102883477).
- D-Fructose 6-phosphate <=> D-Mannose 6-phosphate. D-Mannose 6-phosphate <=> D-Fructose 6-phosphate (R00772, EC 5.3.1.8). Catalysed by mannose-6-phosphate isomerase: MPI (102890113).
- N-Acetyl-alpha-D-galactosamine 1-phosphate => UDP-N-acetyl-D-galactosamine. UTP + N-Acetyl-alpha-D-galactosamine 1-phosphate <=> Diphosphate + UDP-N-acetyl-D-galactosamine (R10183, EC 2.7.7.83). Catalysed by UDP-N-acetylglucosamine/UDP-N-acetylgalactosamine diphosphorylase: UAP1, UAP1L1.
- D-Mannose 6-phosphate => 3-Deoxy-D-glycero-D-galacto-non-2-ulopyranosonate 9-phosphate. Phosphoenolpyruvate + D-Mannose 6-phosphate + H2O <=> 3-Deoxy-D-glycero-D-galacto-non-2-ulopyranosonate 9-phosphate + Orthophosphate (R11439, EC 2.5.1.132). Catalysed by sialic acid synthase: NANS.
- 3-Deoxy-D-glycero-D-galacto-non-2-ulopyranosonate => CMP-3-deoxy-D-glycero-D-galacto-non-2-ulopyranosonate. CTP + 3-Deoxy-D-glycero-D-galacto-non-2-ulopyranosonate <=> Diphosphate + CMP-3-deoxy-D-glycero-D-galacto-non-2-ulopyranosonate (R11441, EC 2.7.7.92). Catalysed by N-acylneuraminate/3-deoxy-D-glycero-D-galacto-nononate cytidylyltransferase: CMAS.
- myo-Inositol => D-Glucuronate. myo-Inositol + Oxygen <=> D-Glucuronate + H2O (R01184, EC 1.13.99.1). Catalysed by inositol oxygenase: MIOX (102881045).
- N-Acetyl-D-glucosamine => N-Acetyl-D-glucosamine 6-phosphate. ATP + N-Acetyl-D-glucosamine <=> ADP + N-Acetyl-D-glucosamine 6-phosphate (R01201, EC 2.7.1.59). Catalysed by N-acetylglucosamine kinase: NAGK (102886485).
- UDP-glucose <=> UDP-alpha-D-galactose (R00291, EC 5.1.3.2). Catalysed by UDP-glucose 4-epimerase: GALE (102882605).
- alpha-D-Glucose 6-phosphate <=> D-Fructose 6-phosphate (R13199, EC 5.3.1.9). Catalysed by glucose-6-phosphate isomerase: GPI (102895475).
- D-Fructose => D-Fructose 6-phosphate. ATP + D-Fructose <=> ADP + D-Fructose 6-phosphate (R00760, EC 2.7.1.1). Catalysed by hexokinase: HK3, HK2, HKDC1, HK1.
- D-Glucosamine => D-Glucosamine 6-phosphate. ATP + D-Glucosamine <=> ADP + D-Glucosamine 6-phosphate (R01961, EC 2.7.1.1). Catalysed by hexokinase: HK3, HK2, HKDC1, HK1.
- N-Acetyl-D-galactosamine => N-Acetyl-alpha-D-galactosamine 1-phosphate. N-Acetyl-D-galactosamine + ATP <=> N-Acetyl-alpha-D-galactosamine 1-phosphate + ADP (R08967, EC 2.7.1.157). Catalysed by N-acetylgalactosamine kinase: GALK2 (102887362).

Name of this pathway: Biosynthesis of nucleotide sugars - Pteropus alecto (black flying fox)
KEGG pathway pale01250
Class: Pathway map

Modules complete in this genome
- UDP-Glc biosynthesis, Glc => UDP-Glc (M00549)
- UDP-Gal biosynthesis, Gal => UDP-Gal (M00554)
- UDP-GlcNAc biosynthesis, eukaryotes, Fru-6P => UDP-GlcNAc (M00892)
- CMP-Neu5Ac/Neu5Gc biosynthesis, animals, UDP-GlcNAc => CMP-Neu5Ac => CMP-Neu5Gc (M00955)
- GDP-L-Fuc biosynthesis, GDP-Man => GDP-L-Fuc (M01016)
- UDP-GlcNAc biosynthesis, GlcNAc => UDP-GlcNAc (M01003)
- GDP-Man biosynthesis, Man => GDP-Man (M01015)
- GDP-L-Fuc biosynthesis, L-Fuc => GDP-L-Fuc (M01001)
- GDP-Man biosynthesis, Fru-6P => GDP-Man (M01000)
